Methionine and cysteine metabolism in Listeria monocytogenes 4a L99
Subsystem of AGORA 1.03 Listeria monocytogenes 4a L99, a genome-scale metabolic model of Listeria monocytogenes 4a L99. It holds 19 reactions and 13 genes.

1. Methyltransferase
   5 Methyltetrahydropteroyltri L glutamate + S-Adenosyl-L-homocysteine + H+ ⇌ S-Adenosyl-L-methionine + Tetrahydropteroyltri L glutamate  (cytosol)
   Genes: 565047.3.peg.1760

2. S-adenosylhomocysteine nucleosidase reversible, EC 3.2.2.9
   S-Adenosyl-L-homocysteine + H2O ⇌ Adenine + S-Ribosyl-L-homocysteine  (cytosol)
   Genes: 565047.3.peg.1571 and 565047.3.peg.1571

3. S-ribosylhomocysteine cleavage enzyme, EC 4.4.1.21
   S-Ribosyl-L-homocysteine → 4,5-dihydroxy-2,3-pentanedione + L-homocysteine  (cytosol)
   Genes: 565047.3.peg.1360

4. O-Acetyl-L-homoserine acetate-lyase
   O-Acetyl-L-homoserine + Reduced thioredoxin + thiosulfate(2-) ⇌ acetate + H+ + L-homocysteine + Sulfite + Oxidized thioredoxin  (cytosol)
   Genes: 565047.3.peg.618

5. cysteine synthase (Thiosulfate)
   O-Acetyl-L-serine + Reduced thioredoxin + thiosulfate(2-) ⇌ acetate + L-cysteine + H+ + Sulfite + Oxidized thioredoxin  (cytosol)
   Genes: 565047.3.peg.240

6. Cysteine Desulfhydrase, EC 4.4.1.1, 4.4.1.28, 4.4.1.8
   L-cysteine + H2O → Hydrogen sulfide + Ammonium + pyruvate  (cytosol)
   Genes: 565047.3.peg.1758

7. O-acetylhomoserine (thiol)-lyase, EC 2.5.1.49
   O-Acetyl-L-homoserine + Hydrogen sulfide → acetate + H+ + L-homocysteine  (cytosol)
   Genes: 565047.3.peg.618

8. 5 methyltetrahydropteroyltriglutamate homocysteine S methyltransferase
   5 Methyltetrahydropteroyltri L glutamate + L-homocysteine → L-methionine + Tetrahydropteroyltri L glutamate  (cytosol)
   Genes: 565047.3.peg.1760

9. Methionine Adenosyltransferase, EC 2.5.1.6
   ATP + H2O + L-methionine → S-Adenosyl-L-methionine + phosphate + Diphosphate  (cytosol)
   Genes: 565047.3.peg.1744

10. cysteine synthase, EC 2.5.1.47, 2.5.1.65
   O-Acetyl-L-serine + Hydrogen sulfide → acetate + L-cysteine + H+  (cytosol)
   Genes: 565047.3.peg.240

11. O-Acetyl-L-homoserine succinate-lyase (adding cysteine), EC 2.5.1.48
   O-Acetyl-L-homoserine + L-cysteine → acetate + L-cystathionine + H+  (cytosol)
   Genes: 565047.3.peg.1759

12. cystathionine b-lyase, EC 4.4.1.8
   L-cystathionine + H2O → L-homocysteine + Ammonium + pyruvate  (cytosol)
   Genes: 565047.3.peg.1758

13. O-succinylhomoserine lyase reversible
   L-cysteine + O-Succinyl-L-homoserine ⇌ L-cystathionine + H+ + Succinate  (cytosol)
   Genes: 565047.3.peg.1759

14. O-succinylhomoserine lyase (elimination), reversible, EC 2.5.1.48, 4.2.99.9, 4.3.1
   H2O + O-Succinyl-L-homoserine ⇌ 2-Oxobutanoate + H+ + Ammonium + Succinate  (cytosol)
   Genes: 565047.3.peg.1759

15. O-succinylhomoserine lyase (H2S), irreversible, EC 2.5.1.-, 2.5.1.48
   Hydrogen sulfide + O-Succinyl-L-homoserine → H+ + L-homocysteine + Succinate  (cytosol)
   Genes: 565047.3.peg.618

16. homoserine O-trans-acetylase, EC 2.3.1.31
   Acetyl-CoA + L-homoserine ⇌ O-Acetyl-L-homoserine + CoA  (cytosol)
   Genes: 565047.3.peg.617

17. Serine acetyltransferase (EC 2.3.1.30)
   Acetyl-CoA + L-serine → O-Acetyl-L-serine + CoA  (cytosol)
   Genes: 565047.3.peg.257

18. 2-keto-4-methylthiobutyrate transamination, EC 2.6.1.5, 2.6.1.57
   2-keto-4-methylthiobutyrate + L-glutamate(1-) → 2-Oxoglutarate + L-methionine  (cytosol)
   Genes: 565047.3.peg.314

19. L-Serine Ammonia-Lyase Ec:4.3.1.17
   L-serine → Ammonium + pyruvate  (cytosol)
   Genes: 565047.3.peg.1894 and 565047.3.peg.1895